Vitamin E metabolism in Homo sapiens
Subsystem of blankName (saracardoso/Metabolic_Models), a genome-scale metabolic model of Homo sapiens. It holds 45 reactions and 55 genes.

1. MAR06426, EC 1.14.13.30
   alpha-tocotrienol + H+ + NADPH + O2 => 13-hydroxy-alpha-tocotrienol + H2O + NADP+  (cytosol)
   Genes: CYP4F11 or CYP4F22 or CYP4F2 or CYP4F8 or CYP4F3
   Evidence: PMID 11997390, 10191290, 12368403, 11997390, 10191290, 12368403

2. MAR06428, EC 1.14.13.30
   13-hydroxy-alpha-tocotrienol + H+ + 2 NADPH + 2 O2 => 13-carboxy-alpha-tocotrienol + 3 H2O + 2 NADP+  (cytosol)
   Genes: CYP4F11 or CYP4F22 or CYP4F2 or CYP4F8 or CYP4F3
   Evidence: PMID 10191290, 11997390, 12368403, 11997390, 12368403, 10191290

3. MAR06427, EC 1.14.13.30
   alpha-tocotrienol + H+ + NADPH + O2 => 13-hydroxy-alpha-tocotrienol + H2O + NADP+  (endoplasmic reticulum)
   Genes: CYP4F11 or CYP4F22 or CYP4F2 or CYP4F8 or CYP4F3
   Evidence: PMID 11997390, 10191290, 12368403, 11997390, 10191290, 12368403 Closed in the default model.

4. MAR06429, EC 1.14.13.30
   13-hydroxy-alpha-tocotrienol + H+ + 2 NADPH + 2 O2 => 13-carboxy-alpha-tocotrienol + 3 H2O + 2 NADP+  (endoplasmic reticulum)
   Genes: CYP4F11 or CYP4F22 or CYP4F2 or CYP4F8 or CYP4F3
   Evidence: PMID 10191290, 11997390, 12368403, 11997390, 12368403, 10191290 Closed in the default model.

5. MAR06432, EC 1.1.1.35, 1.3.3.6, 2.3.1.154, 2.3.1.16, 3.1.2.2, 4.2.1.17, 5.1.99.4, 6.2.1.-
   13-carboxy-alpha-tocotrienol + ATP + CoA + 2 H2O + NAD+ => 11-carboxy-alpha-tocotrienol + AMP + 2 H+ + NADH + PPi + propanoyl-CoA  (mitochondria)
   Genes: ACAA1 or HSD17B10 or HADHA or ACOX3 or ACOT7 or ACOT8 or ACOT2 or ECHS1 or SLC27A1 or HSD17B4 or BAAT or HADHB or HADH or SLC27A2 or SLC27A3 or AASDH or ACOX1 or ACSF2 or SLC27A4 or ACAA2 or ACSF3 or ACOT4 or ACOT1 or AMACR

6. MAR06433, EC 1.1.1.35, 1.3.1.34, 1.3.3.6, 2.3.1.16, 3.1.2.2, 3.1.2.27, 4.2.1.17, 5.1.99.4, 5.3.3.8, 6.2.1.-
   11-carboxy-alpha-tocotrienol + ATP + CoA + 2 H2O + NAD+ + O2 => 9-carboxy-alpha-tocotrienol + acetyl-CoA + AMP + 2 H+ + H2O2 + NADH + PPi  (mitochondria)
   Genes: ACAA1 or HSD17B10 or HADHA or ACOX3 or ACOT7 or ACOT8 or DECR1 or ACOT2 or ECHS1 or SLC27A1 or HSD17B4 or BAAT or HADHB or HADH or SLC27A2 or SLC27A3 or AASDH or ACOX1 or ACSF2 or SLC27A4 or ACAA2 or ECI1 or ACSF3 or ACOT4 or ACOT1 or ECI2 or AMACR or DECR2

7. MAR06434
   9-carboxy-alpha-tocotrienol + ATP + CoA + 2 H2O + NAD+ => 7-carboxy-alpha-tocotrienol + AMP + 2 H+ + NADH + PPi + propanoyl-CoA  (mitochondria)

8. MAR06435, EC 1.1.1.35, 1.3.1.34, 1.3.3.6, 2.3.1.16, 3.1.2.2, 3.1.2.27, 4.2.1.17, 5.1.99.4, 5.3.3.8, 6.2.1.-
   7-carboxy-alpha-tocotrienol + ATP + CoA + 2 H2O + O2 => 5-carboxy-alpha-chromanol + acetyl-CoA + AMP + H+ + H2O2 + PPi  (mitochondria)
   Genes: ACAA1 or HSD17B10 or HADHA or ACOX3 or ACOT7 or ACOT8 or DECR1 or ACOT2 or ECHS1 or SLC27A1 or HSD17B4 or BAAT or HADHB or HADH or SLC27A2 or SLC27A3 or AASDH or ACOX1 or ACSF2 or SLC27A4 or ACAA2 or ECI1 or ACSF3 or ACOT4 or ACOT1 or ECI2 or AMACR or DECR2

9. MAR06436, EC 1.1.1.35, 1.3.3.6, 2.3.1.154, 2.3.1.16, 3.1.2.2, 4.2.1.17, 5.1.99.4, 6.2.1.-
   5-carboxy-alpha-chromanol + ATP + CoA + 2 H2O + NAD+ + O2 => 3-carboxy-alpha-chromanol + AMP + 2 H+ + H2O2 + NADH + PPi + propanoyl-CoA  (mitochondria)
   Genes: ACAA1 or HSD17B10 or HADHA or ACOX3 or ACOT7 or ACOT8 or ACOT2 or ECHS1 or SLC27A1 or HSD17B4 or BAAT or HADHB or HADH or SLC27A2 or SLC27A3 or AASDH or ACOX1 or ACSF2 or SLC27A4 or ACAA2 or ACSF3 or ACOT4 or ACOT1 or AMACR

10. MAR06441, EC 1.14.13.30
   gamma-tocotrienol + H+ + NADPH + O2 => 13-hydroxy-gamma-tocotrienol + H2O + NADP+  (cytosol)
   Genes: CYP4F11 or CYP4F22 or CYP4F2 or CYP4F8 or CYP4F3
   Evidence: PMID 11997390, 10191290, 12368403, 11997390, 10191290, 12368403 Closed in the default model.

11. MAR06443, EC 1.14.13.30
   13-hydroxy-gamma-tocotrienol + H+ + 2 NADPH + 2 O2 => 13-carboxy-gamma-tocotrienol + 3 H2O + 2 NADP+  (cytosol)
   Genes: CYP4F11 or CYP4F22 or CYP4F2 or CYP4F8 or CYP4F3
   Evidence: PMID 11997390, 10191290, 12368403, 11997390, 10191290, 12368403 Closed in the default model.

12. MAR06442, EC 1.14.13.30
   gamma-tocotrienol + H+ + NADPH + O2 => 13-hydroxy-gamma-tocotrienol + H2O + NADP+  (endoplasmic reticulum)
   Genes: CYP4F11 or CYP4F22 or CYP4F2 or CYP4F8 or CYP4F3
   Evidence: PMID 11997390, 10191290, 12368403, 11997390, 10191290, 12368403 Closed in the default model.

13. MAR06444, EC 1.14.13.30
   13-hydroxy-gamma-tocotrienol + H+ + 2 NADPH + 2 O2 => 13-carboxy-gamma-tocotrienol + 3 H2O + 2 NADP+  (endoplasmic reticulum)
   Genes: CYP4F11 or CYP4F22 or CYP4F2 or CYP4F8 or CYP4F3
   Evidence: PMID 11997390, 10191290, 12368403, 11997390, 10191290, 12368403 Closed in the default model.

14. MAR06447
   13-carboxy-gamma-tocotrienol + ATP + CoA + 2 H2O + NAD+ => 11-carboxy-gamma-tocotrienol + AMP + 2 H+ + NADH + PPi + propanoyl-CoA  (mitochondria) Closed in the default model.

15. MAR06448, EC 1.1.1.35, 1.3.1.34, 1.3.3.6, 2.3.1.16, 3.1.2.2, 3.1.2.27, 4.2.1.17, 5.1.99.4, 5.3.3.8, 6.2.1.-
   11-carboxy-gamma-tocotrienol + ATP + CoA + 2 H2O + NAD+ + O2 => 9-carboxy-gamma-tocotrienol + acetyl-CoA + AMP + 2 H+ + H2O2 + NADH + PPi  (mitochondria)
   Genes: ACAA1 or HSD17B10 or HADHA or ACOX3 or ACOT7 or ACOT8 or DECR1 or ACOT2 or ECHS1 or SLC27A1 or HSD17B4 or BAAT or HADHB or HADH or SLC27A2 or SLC27A3 or AASDH or ACOX1 or ACSF2 or SLC27A4 or ACAA2 or ECI1 or ACSF3 or ACOT4 or ACOT1 or ECI2 or AMACR or DECR2 Closed in the default model.

16. MAR06450, EC 1.1.1.35, 1.3.3.6, 2.3.1.154, 2.3.1.16, 3.1.2.2, 4.2.1.17, 5.1.99.4, 6.2.1.-
   9-carboxy-gamma-tocotrienol + ATP + CoA + 2 H2O + NAD+ => 7-carboxy-gamma-tocotrienol + AMP + 2 H+ + NADH + PPi + propanoyl-CoA  (mitochondria)
   Genes: ACAA1 or HSD17B10 or HADHA or ACOX3 or ACOT7 or ACOT8 or ACOT2 or ECHS1 or SLC27A1 or HSD17B4 or BAAT or HADHB or HADH or SLC27A2 or SLC27A3 or AASDH or ACOX1 or ACSF2 or SLC27A4 or ACAA2 or ACSF3 or ACOT4 or ACOT1 or AMACR Closed in the default model.

17. MAR06451, EC 1.1.1.35, 1.3.1.34, 1.3.3.6, 2.3.1.16, 3.1.2.2, 3.1.2.27, 4.2.1.17, 5.1.99.4, 5.3.3.8, 6.2.1.-
   7-carboxy-gamma-tocotrienol + ATP + CoA + 2 H2O + O2 => 5-carboxy-gamma-chromanol + acetyl-CoA + AMP + H+ + H2O2 + PPi  (mitochondria)
   Genes: ACAA1 or HSD17B10 or HADHA or ACOX3 or ACOT7 or ACOT8 or DECR1 or ACOT2 or ECHS1 or SLC27A1 or HSD17B4 or BAAT or HADHB or HADH or SLC27A2 or SLC27A3 or AASDH or ACOX1 or ACSF2 or SLC27A4 or ACAA2 or ECI1 or ACSF3 or ACOT4 or ACOT1 or ECI2 or AMACR or DECR2 Closed in the default model.

18. MAR06453, EC 1.1.1.35, 1.3.3.6, 2.3.1.154, 2.3.1.16, 3.1.2.2, 4.2.1.17, 5.1.99.4, 6.2.1.-
   5-carboxy-gamma-chromanol + ATP + CoA + 2 H2O + NAD+ + O2 => AMP + gamma-carboxyethyl-hydroxychroman + 2 H+ + H2O2 + NADH + PPi + propanoyl-CoA  (mitochondria)
   Genes: ACAA1 or HSD17B10 or HADHA or ACOX3 or ACOT7 or ACOT8 or ACOT2 or ECHS1 or SLC27A1 or HSD17B4 or BAAT or HADHB or HADH or SLC27A2 or SLC27A3 or AASDH or ACOX1 or ACSF2 or SLC27A4 or ACAA2 or ACSF3 or ACOT4 or ACOT1 or AMACR

19. MAR06459
   5-nitro-gamma-tocopherol <=> gamma-tocopheroxyl-radical + nitrite  (cytosol)
   Evidence: PMID 11890747, 9789014

20. MAR06456
   gamma-tocopheroxyl-radical + H+ <=> gamma-tocopherol  (cytosol)
   Evidence: PMID 9789014

21. MAR06460
   5-nitro-gamma-tocopherol + H2O <=> gamma-tocopherol + H+ + peroxynitrite  (cytosol)
   Evidence: PMID 11890747

22. MAR06464, EC 1.14.13.30
   gamma-tocopherol + H+ + NADPH + O2 => 13-hydroxy-gamma-tocopherol + H2O + NADP+  (cytosol)
   Genes: CYP4F11 or CYP4F22 or CYP4F2 or CYP4F8 or CYP4F3
   Evidence: PMID 11997390

23. MAR06466, EC 1.14.13.30
   13-hydroxy-gamma-tocopherol + H+ + 2 NADPH + 2 O2 => 13-carboxy-gamma-tocopherol + 3 H2O + 2 NADP+  (cytosol)
   Genes: CYP4F11 or CYP4F22 or CYP4F2 or CYP4F8 or CYP4F3
   Evidence: PMID 11997390

24. RE3636C, EC 1.3.3.6
   gamma-tocopheroxyl-radical + H2O => 8alpha-hydroxy-gamma-tocopherone + H+  (cytosol)
   Evidence: PMID 10385606, 11722951, 9789014 Closed in the default model.

25. MAR06457
   8alpha-hydroxy-gamma-tocopherone => gamma-tocopheroxyl-radical + hydroxide  (cytosol)
   Evidence: PMID 10385606, 9789014, 11722951 Closed in the default model.

26. MAR06465, EC 1.14.13.30
   gamma-tocopherol + H+ + NADPH + O2 => 13-hydroxy-gamma-tocopherol + H2O + NADP+  (endoplasmic reticulum)
   Genes: CYP4F11 or CYP4F22 or CYP4F2 or CYP4F8 or CYP4F3
   Evidence: PMID 11997390 Closed in the default model.

27. MAR06467, EC 1.14.13.30
   13-hydroxy-gamma-tocopherol + H+ + 2 NADPH + 2 O2 => 13-carboxy-gamma-tocopherol + 3 H2O + 2 NADP+  (endoplasmic reticulum)
   Genes: CYP4F11 or CYP4F22 or CYP4F2 or CYP4F8 or CYP4F3
   Evidence: PMID 11997390 Closed in the default model.

28. MAR06470
   13-carboxy-gamma-tocopherol + ATP + CoA + 2 H2O + NAD+ + O2 => 11-carboxy-gamma-chromanol + AMP + 2 H+ + H2O2 + NADH + PPi + propanoyl-CoA  (mitochondria)

29. MAR06471, EC 1.1.1.35, 1.3.3.6, 2.3.1.154, 2.3.1.16, 3.1.2.2, 4.2.1.17, 5.1.99.4, 6.2.1.-
   11-carboxy-gamma-chromanol + ATP + CoA + 2 H2O + NAD+ + O2 => 9-carboxy-gamma-chromanol + acetyl-CoA + AMP + 2 H+ + H2O2 + NADH + PPi  (mitochondria)
   Genes: ACAA1 or HSD17B10 or HADHA or ACOX3 or ACOT7 or ACOT8 or ACOT2 or ECHS1 or SLC27A1 or HSD17B4 or BAAT or HADHB or HADH or SLC27A2 or SLC27A3 or AASDH or ACOX1 or ACSF2 or SLC27A4 or ACAA2 or ACSF3 or ACOT4 or ACOT1 or AMACR

30. MAR06472, EC 1.1.1.35, 1.3.3.6, 2.3.1.154, 2.3.1.16, 3.1.2.2, 4.2.1.17, 5.1.99.4, 6.2.1.-
   9-carboxy-gamma-chromanol + ATP + CoA + 2 H2O + NAD+ + O2 => 7-carboxy-gamma-chromanol + AMP + 2 H+ + H2O2 + NADH + PPi + propanoyl-CoA  (mitochondria)
   Genes: ACAA1 or HSD17B10 or HADHA or ACOX3 or ACOT7 or ACOT8 or ACOT2 or ECHS1 or SLC27A1 or HSD17B4 or BAAT or HADHB or HADH or SLC27A2 or SLC27A3 or AASDH or ACOX1 or ACSF2 or SLC27A4 or ACAA2 or ACSF3 or ACOT4 or ACOT1 or AMACR

31. MAR06473, EC 1.1.1.35, 1.3.3.6, 2.3.1.154, 2.3.1.16, 3.1.2.2, 4.2.1.17, 5.1.99.4, 6.2.1.-
   7-carboxy-gamma-chromanol + ATP + CoA + 2 H2O + NAD+ + O2 => 5-carboxy-gamma-chromanol + acetyl-CoA + AMP + 2 H+ + H2O2 + NADH + PPi  (mitochondria)
   Genes: ACAA1 or HSD17B10 or HADHA or ACOX3 or ACOT7 or ACOT8 or ACOT2 or ECHS1 or SLC27A1 or HSD17B4 or BAAT or HADHB or HADH or SLC27A2 or SLC27A3 or AASDH or ACOX1 or ACSF2 or SLC27A4 or ACAA2 or ACSF3 or ACOT4 or ACOT1 or AMACR

32. MAR06476, EC 1.14.13.30
   alpha-tocopherol + H+ + NADPH + O2 => 13-hydroxy-alpha-tocopherol + H2O + NADP+  (cytosol)
   Genes: CYP4F11 or CYP4F22 or CYP4F2 or CYP4F8 or CYP4F3
   Evidence: PMID 11997390

33. MAR06478, EC 1.14.13.30
   13-hydroxy-alpha-tocopherol + H+ + 2 NADPH + 2 O2 => 13-carboxy-alpha-tocopherol + 3 H2O + 2 NADP+  (cytosol)
   Genes: CYP4F11 or CYP4F22 or CYP4F2 or CYP4F8 or CYP4F3
   Evidence: PMID 11997390

34. MAR06500
   alpha-tocopheryl hydroquinone [cytosol] + ubiquinone [mitochondria] => alpha-tocopheryl quinone [cytosol] + ubiquinol [mitochondria]
   Evidence: PMID 9223282, 9223282 Closed in the default model.

35. MAR06477, EC 1.14.13.30
   alpha-tocopherol + H+ + NADPH + O2 => 13-hydroxy-alpha-tocopherol + H2O + NADP+  (endoplasmic reticulum)
   Genes: CYP4F11 or CYP4F22 or CYP4F2 or CYP4F8 or CYP4F3
   Evidence: PMID 11997390 Closed in the default model.

36. MAR06479, EC 1.14.13.30
   13-hydroxy-alpha-tocopherol + H+ + 2 NADPH + 2 O2 => 13-carboxy-alpha-tocopherol + 3 H2O + 2 NADP+  (endoplasmic reticulum)
   Genes: CYP4F11 or CYP4F22 or CYP4F2 or CYP4F8 or CYP4F3
   Evidence: PMID 11997390 Closed in the default model.

37. MAR06482
   13-carboxy-alpha-tocopherol + ATP + CoA + 2 H2O + NAD+ + O2 => 11-carboxy-alpha-chromanol + AMP + 2 H+ + H2O2 + NADH + PPi + propanoyl-CoA  (mitochondria)

38. MAR06484, EC 1.1.1.35, 1.3.3.6, 2.3.1.154, 2.3.1.16, 3.1.2.2, 4.2.1.17, 5.1.99.4, 6.2.1.-
   11-carboxy-alpha-chromanol + ATP + CoA + 2 H2O + NAD+ + O2 => 9-carboxy-alpha-chromanol + acetyl-CoA + AMP + 2 H+ + H2O2 + NADH + PPi  (mitochondria)
   Genes: ACAA1 or HSD17B10 or HADHA or ACOX3 or ACOT7 or ACOT8 or ACOT2 or ECHS1 or SLC27A1 or HSD17B4 or BAAT or HADHB or HADH or SLC27A2 or SLC27A3 or AASDH or ACOX1 or ACSF2 or SLC27A4 or ACAA2 or ACSF3 or ACOT4 or ACOT1 or AMACR

39. MAR06486, EC 1.1.1.35, 1.3.3.6, 2.3.1.154, 2.3.1.16, 3.1.2.2, 4.2.1.17, 5.1.99.4, 6.2.1.-
   9-carboxy-alpha-chromanol + ATP + CoA + 2 H2O + NAD+ + O2 => 7-carboxy-alpha-chromanol + AMP + 2 H+ + H2O2 + NADH + PPi + propanoyl-CoA  (mitochondria)
   Genes: ACAA1 or HSD17B10 or HADHA or ACOX3 or ACOT7 or ACOT8 or ACOT2 or ECHS1 or SLC27A1 or HSD17B4 or BAAT or HADHB or HADH or SLC27A2 or SLC27A3 or AASDH or ACOX1 or ACSF2 or SLC27A4 or ACAA2 or ACSF3 or ACOT4 or ACOT1 or AMACR

40. MAR06488
   7-carboxy-alpha-chromanol + ATP + CoA + 2 H2O + NAD+ + O2 => 5-carboxy-alpha-chromanol + acetyl-CoA + AMP + 2 H+ + H2O2 + NADH + PPi  (mitochondria)

41. RE2327C, EC 1.14.99.10
   alpha-tocopheryl hydroquinone + ubiquinone => alpha-tocopheryl quinone + ubiquinol  (cytosol)
   Evidence: PMID 9223282 Closed in the default model.

42. MAR06490, EC 2.4.1.17
   gamma-carboxyethyl-hydroxychroman + UDP-glucuronate => gamma-CEHC-glucuronide + UDP  (cytosol)
   Genes: UGT2B10 or UGT2A3 or UGT2B28 or UGT3A1 or UGT2B4 or UGT1A6 or UGT3A2 or UGT2B7 or UGT2A1 or UGT2B15 or UGT2B17 or UGT2B11 or UGT1A5 or UGT1A9 or UGT1A1 or UGT1A8 or UGT1A10 or UGT1A3 or UGT1A7 or UGT1A4
   Evidence: PMID 10191290 Closed in the default model.

43. MAR06492, EC 3.2.1.31
   gamma-CEHC-glucuronide + H2O <=> gamma-carboxyethyl-hydroxychroman + glucuronate + H+  (cytosol)
   Genes: KL or GUSB
   Evidence: PMID 10191290, 10191290

44. MAR06495, EC 2.4.1.17
   3-carboxy-alpha-chromanol + UDP-glucuronate => alpha-CEHC-glucuronide + UDP  (cytosol)
   Genes: UGT2B10 or UGT2A3 or UGT2B28 or UGT3A1 or UGT2B4 or UGT1A6 or UGT3A2 or UGT2B7 or UGT2A1 or UGT2B15 or UGT2B17 or UGT2B11 or UGT1A5 or UGT1A9 or UGT1A1 or UGT1A8 or UGT1A10 or UGT1A3 or UGT1A7 or UGT1A4
   Evidence: PMID 10191290 Closed in the default model.

45. MAR06496, EC 3.2.1.31
   alpha-CEHC-glucuronide + H2O => 3-carboxy-alpha-chromanol + glucuronate + H+  (cytosol)
   Genes: KL or GUSB
   Evidence: PMID 10191290, 11818531, 11087858, 10690708 Closed in the default model.